One subsystem of Halomonas_elongata_ModelV4 (EnuhBlaise/Halomonas-elongata-Genome-Scale-Model), a genome-scale metabolic model of Halomonas elongata: 13 reactions and 22 genes.
The model file names no subsystems; reactions are grouped by the subsystem or pathway that their identifiers have in BiGG, VMH, KEGG or MetaCyc, so a group may be only a fragment of its pathway.

reaction | equation | compartment | EC | gene rule | PMID
Alkaline phosphatase  Dihydroneopterin | 2-Amino-4-hydroxy-6-(erythro-1,2,3-trihydroxypropyl)dihydropteridine triphosphate + 3 H2O => Dihydroneopterin + 2 H+ + 3 Phosphate | cytosol | 3.1.3.1 | fig_6666666_879901_peg_1207 | -
Folate reductase | NADPH + Folate => 7,8-Dihydrofolate + NADP+ | cytosol | 1.5.1.3 | fig_6666666_879901_peg_1604 | -
Glycolaldehyde dehydrogenase | Glycolaldehyde + H2O + NAD+ => Glycolate + 2 H+ + NADH | cytosol | 1.2.1.21 | fig_6666666_879901_peg_3013 or fig_6666666_879901_peg_3100 or fig_6666666_879901_peg_580 | -
2-amino-4-hydroxy-6-hydroxymethyldihydropteridine diphosphokinase | ATP + 2 Amino 4 hydroxy 6 hydroxymethyl 7 8 dihydropteridine => AMP + H+ + 2 Amino 4 hydroxy 6 hydroxymethyl 7 8 dihydropteridine diphosphate C7H8N5O8P2 | cytosol | - | fig_6666666_879901_peg_1824 or fig_6666666_879901_peg_3166 | -
Dihydropteroate synthase | 4-Aminobenzoate + 2 Amino 4 hydroxy 6 hydroxymethyl 7 8 dihydropteridine diphosphate C7H8N5O8P2 => Dihydropteroate + Diphosphate | cytosol | 2.5.1.15 | fig_6666666_879901_peg_3150 | -
Aminomethyltransferase | 5-Formyltetrahydrofolate + H+ => H2O + 5,10-Methenyltetrahydrofolate | cytosol | 2.1.2.10 | fig_6666666_879901_peg_734 | -
Methenyltetrahydrofolate cyclohydrolase | H2O + 5,10-Methenyltetrahydrofolate <=> 10-Formyltetrahydrofolate + H+ | cytosol | 3.5.4.9 | fig_6666666_879901_peg_364 or fig_6666666_879901_peg_3930 | -
Formyltetrahydrofolate deformylase | 10-Formyltetrahydrofolate + H2O => Formate + H+ + 5,6,7,8-Tetrahydrofolate | cytosol | 3.5.1.10 | fig_6666666_879901_peg_1025 or fig_6666666_879901_peg_451 | -
Formate-tetrahydrofolate ligase | ATP + Formate + 5,6,7,8-Tetrahydrofolate => 10-Formyltetrahydrofolate + ADP + Phosphate | cytosol | 6.3.4.3 | fig_6666666_879901_peg_364 | -
Glycine Cleavage System | Glycine + NAD+ + 5,6,7,8-Tetrahydrofolate => CO2 + 5,10-Methylenetetrahydrofolate + NADH + Ammonium | cytosol | 2.1.2.10 | fig_6666666_879901_peg_1917 or fig_6666666_879901_peg_2872 or (fig_6666666_879901_peg_1917 and fig_6666666_879901_peg_2872 and fig_6666666_879901_peg_2873) or (fig_6666666_879901_peg_2872 and fig_6666666_879901_peg_2873 and fig_6666666_879901_peg_3523) or (fig_6666666_879901_peg_2872 and fig_6666666_879901_peg_2875 and fig_6666666_879901_peg_3523) or (fig_6666666_879901_peg_1917 and fig_6666666_879901_peg_2872 and fig_6666666_879901_peg_2873 and fig_6666666_879901_peg_3699) | -
Methylenetetrahydrofolate dehydrogenase (NADP) | 5,10-Methylenetetrahydrofolate + NADP+ <=> 5,10-Methenyltetrahydrofolate + NADPH | cytosol | 1.5.1.5 | fig_6666666_879901_peg_3930 | -
Tetrahydrofolate aminomethyltransferase | H2O + 5,10-Methenyltetrahydrofolate => 5-Formyltetrahydrofolate + H+ | cytosol | 2.1.2.10 | fig_6666666_879901_peg_2740 | -
5 10 methylenetetrahydrofolatereductase  NADPH | 2 H+ + 5,10-Methylenetetrahydrofolate + NADPH => 5-Methyltetrahydrofolate + NADP+ | cytosol | 1.5.1.20 | fig_6666666_879901_peg_2580 or fig_6666666_879901_peg_3921 | -

Subsystem: Folate Metabolism